cotewii_protein (tomstoten/bionetwork_project): genome-scale metabolic model of an organism or community that the file does not name
File cotewii_protein.sbml in the GitHub repository tomstoten/bionetwork_project.

The model has 585 reactions, 645 metabolites and 263 genes. Metabolites by compartment: cytosol 602, extracellular 43.
The model file names no subsystems; reactions are grouped by the subsystem or pathway that their identifiers have in BiGG, VMH, KEGG or MetaCyc, so a group may be only a fragment of its pathway.

Subsystems (reactions, genes):
- Reactions with no subsystem: 101, 43
- Pyrimidine metabolism: 56, 43
- Purine metabolism: 53, 43
- Exchange and demand reactions: 44, 0
- Transport: 40, 0
- Glycolysis / Gluconeogenesis: 24, 28
- Aminoacyl-tRNA biosynthesis: 21, 25
- Glycerophospholipid metabolism: 16, 7
- Nicotinate and nicotinamide metabolism: 12, 9
- One carbon pool by folate: 11, 6
- Cysteine and methionine metabolism: 10, 10
- Starch and sucrose metabolism: 9, 11
- Fatty acid elongation: 8, 2
- Pentose phosphate pathway: 8, 8
- Amino sugar and nucleotide sugar metabolism: 7, 9
- Glycerolipid metabolism: 7, 9
- Selenocompound metabolism: 7, 11
- Fructose and mannose metabolism: 7, 12
- Folate biosynthesis: 7, 2
- Galactose metabolism: 6, 4
- Drug metabolism - other enzymes: 6, 5
- Phenylalanine metabolism: 4, 3
- Valine, leucine and isoleucine degradation: 4, 1
- Nitrogen metabolism: 4, 4
- Porphyrin and chlorophyll metabolism: 4, 4
- Propanoate metabolism: 4, 3
- Riboflavin metabolism: 4, 9
- Pantothenate and CoA biosynthesis: 4, 4
- Glycine, serine and threonine metabolism: 4, 5
- Ubiquinone and other terpenoid-quinone biosynthesis: 4, 3
- Vitamin B6 metabolism: 4, 1
- Histidine metabolism: 4, 0
- Lysine biosynthesis: 3, 3
- Thiamine metabolism: 3, 3
- Methane metabolism: 3, 4
- Nitrotoluene degradation: 3, 1
- Alanine, aspartate and glutamate metabolism: 3, 1
- Drug metabolism - cytochrome P450: 3, 1
- Cyanoamino acid metabolism: 3, 0
- Fatty Acid Degradation: 2, 2
- Chloroalkane and chloroalkene degradation: 2, 2
- Lipoic acid metabolism: 2, 2
- Glutathione metabolism: 2, 1
- Carbon fixation in photosynthetic organisms: 2, 3
- Taurine and hypotaurine metabolism: 2, 2
- Arginine and proline metabolism: 2, 1
- Phenylalanine, tyrosine and tryptophan biosynthesis: 2, 2
- Pyruvate metabolism: 2, 3
- Naphthalene degradation: 2, 1
- Inositol phosphate metabolism: 2, 0
- phosphatidylcholine biosynthesis VI: 2, 0
- Tropane, piperidine and pyridine alkaloid biosynthesis: 2, 0
- yersiniabactin biosynthesis: 2, 0
- beta-Alanine metabolism: 1, 1
- unsaturated, even numbered fatty acid beta-oxidation: 1, 1
- Glyoxylate and dicarboxylate metabolism: 1, 3
- Peptidoglycan biosynthesis: 1, 1
- Sulfur metabolism: 1, 2
- Aminobenzoate degradation: 1, 1
- pyruvate fermentation to acetate and lactate I: 1, 5
- molybdenum cofactor biosynthesis: 1, 2
- Streptomycin biosynthesis: 1, 3
- superpathway of cytosolic glycolysis (plants), pyruvate dehydrogenase and TCA cycle: 1, 2
- Ascorbate and aldarate metabolism: 1, 2
- glycerol degradation V: 1, 1
- Carbon fixation pathways in prokaryotes: 1, 1
- Biosynthesis of ansamycins: 1, 1
- Metabolism of xenobiotics by cytochrome P450: 1, 1
- Tyrosine metabolism: 1, 1
- Retinol metabolism: 1, 1
- L-phenylalanine degradation III: 1, 0
- archaetidylserine and archaetidylethanolamine biosynthesis: 1, 0
- Lysine degradation: 1, 0
- superpathway of coenzyme A biosynthesis III (mammals): 1, 0
- Styrene degradation: 1, 0
- 6'-dechloromelleolide F biosynthesis: 1, 0
- lovastatin biosynthesis: 1, 0
- holomycin biosynthesis: 1, 0
- superpathway of indole-3-acetate conjugate biosynthesis: 1, 0
- L-tyrosine degradation III: 1, 0
- superpathway of L-aspartate and L-asparagine biosynthesis: 1, 0
- superpathway of chorismate metabolism: 1, 0
- indole-3-acetate inactivation II: 1, 0
- hydrogen production I: 1, 0
- nitrogen fixation I (ferredoxin): 1, 0

Biomass reaction Biomass Reaction: 0.4 Protein biosynthesis + 0.15 RNA transcription + 0.05 DNA replication + 0.05 Lipid + 0.2 Cofactor Pool + 20 H2O + 20 ATP => Biomass + 20 ADP + 20 Phosphate